Cardiolipin Biosynthesis CL(i-12:0/a-17:0/i-16:0/i-22:0) (SMP0050287, PW051195)

Organism: Homo sapiens
Category: Disease

Summary:
Cardiolipin (CL) is an important component of the inner mitochondrial membrane where it constitutes about 20% of the total lipid composition. It is essential for the optimal function of numerous enzymes that are involved in mitochondrial energy metabolism. (Wikipedia) Cardiolipin biosynthesis occurs mainly in the mitochondria, but there also exists an alternative synthesis route for CDP-diacylglycerol that takes place in the endoplasmic reticulum. This second route may supplement this pathway. All membrane-localized enzymes are coloured dark green in the image. First, dihydroxyacetone phosphate (or glycerone phosphate) from glycolysis is used by the cytosolic enzyme glycerol-3-phosphate dehydrogenase [NAD(+)] to synthesize sn-glycerol 3-phosphate. Second, the mitochondrial outer membrane enzyme glycerol-3-phosphate acyltransferase esterifies an acyl-group to the sn-1 position of sn-glycerol 3-phosphate to form 1-acyl-sn-glycerol 3-phosphate (lysophosphatidic acid or LPA). Third, the enzyme 1-acyl-sn-glycerol-3-phosphate acyltransferase converts LPA into phosphatidic acid (PA or 1,2-diacyl-sn-glycerol 3-phosphate) by esterifying an acyl-group to the sn-2 position of the glycerol backbone. PA is then transferred to the inner mitochondrial membrane to continue cardiolipin synthesis. Fourth, magnesium-dependent phosphatidate cytidylyltransferase catalyzes the conversion of PA into CDP-diacylglycerol. Fifth, CDP-diacylglycerol--glycerol-3-phosphate 3-phosphatidyltransferase synthesizes phosphatidylglycerophosphate (PGP). Sixth, phosphatidylglycerophosphatase and protein-tyrosine phosphatase dephosphorylates PGP to form phosphatidylglycerol (PG). Last, cardiolipin synthase catalyzes the synthesis of cardiolipin by transferring a phosphatidyl group from a second CDP-diacylglycerol to PG. It requires a divalent metal cation cofactor. Newly synthesized cardiolipins undergo remodeling, a process carried out by the enzyme tafazzin. A mutated tafazzin gene disrupts this post-synthetic remodeling and causes Barth syndrome (BTHS), an X-linked human disease (PMID: 16973164). BTHS patients seem to lack acyl specificity and consequently, many potential cardiolipin species can exist (PMID: 16226238).

Reactions and transport:
1. NADH + Dihydroxyacetone phosphate + Hydrogen Ion => NAD + Glycerol 3-phosphate; catalyst: Glycerol-3-phosphate dehydrogenase [NAD(+)], cytoplasmic (GPD1)
2. Isododecanoyl-CoA + Glycerol 3-phosphate => Coenzyme A + LPA(i-12:0/0:0); catalyst: Glycerol-3-phosphate acyltransferase 1, mitochondrial (GPAM)
3. LPA(i-12:0/0:0) + Anteisoheptadecanoyl-CoA => Coenzyme A + PA(i-12:0/a-17:0); catalyst: 1-acyl-sn-glycerol-3-phosphate acyltransferase epsilon (AGPAT5)
4. Cytidine triphosphate + PA(i-12:0/a-17:0) => CDP-DG(i-12:0/a-17:0) + Pyrophosphate; catalyst: Phosphatidate cytidylyltransferase 2 (CDS2); EC 2.7.7.41
5. CDP-DG(i-12:0/a-17:0) + Glycerol 3-phosphate => Cytidine monophosphate + PGP(i-12:0/a-17:0); catalyst: CDP-diacylglycerol--glycerol-3-phosphate 3-phosphatidyltransferase, mitochondrial (PGS1); EC 2.7.8.5
6. Water + PGP(i-12:0/a-17:0) => Phosphate + PG(i-12:0/a-17:0); catalyst: Phosphatidylglycerophosphatase and protein-tyrosine phosphatase 1 (PTPMT1)
7. CDP-DG(i-16:0/i-22:0) + PG(i-12:0/a-17:0) => Cytidine monophosphate + CL(i-12:0/a-17:0/i-16:0/i-22:0); catalyst: Cardiolipin synthase (CRLS1)

Linked pathways:
Glycolysis via Dihydroxyacetone phosphate

Proteins:
Phosphatidate cytidylyltransferase 2 (CDS2, O95674); Cardiolipin synthase (CRLS1, Q9UJA2); CDP-diacylglycerol--glycerol-3-phosphate 3-phosphatidyltransferase, mitochondrial (PGS1, Q32NB8); Glycerol-3-phosphate acyltransferase 1, mitochondrial (GPAM, Q9HCL2); Glycerol-3-phosphate dehydrogenase [NAD(+)], cytoplasmic (GPD1, P21695); Phosphatidylglycerophosphatase and protein-tyrosine phosphatase 1 (PTPMT1, Q8WUK0); 1-acyl-sn-glycerol-3-phosphate acyltransferase epsilon (AGPAT5, Q9NUQ2)

Metabolites:
Anteisoheptadecanoyl-CoA; CDP-DG(i-12:0/a-17:0); CDP-DG(i-16:0/i-22:0); CL(i-12:0/a-17:0/i-16:0/i-22:0); Coenzyme A; Cytidine monophosphate; Cytidine triphosphate; Dihydroxyacetone phosphate; Glycerol 3-phosphate; Hydrogen Ion; Isododecanoyl-CoA; LPA(i-12:0/0:0); NAD; NADH; PA(i-12:0/a-17:0); PG(i-12:0/a-17:0); PGP(i-12:0/a-17:0); Phosphate; Pyrophosphate; Water

References:
PMID 16678169, PMID 21173190, PMID 22409430, PMID 18238778, PMID 16460752, PMID 24549054, PMID 7772607, PMID 14702039, PMID 17974005